PWY-5386-1 in an organism or community that the file does not name
Subsystem of UTI89 (AuReMe/MeneVal), a genome-scale metabolic model of an organism or community that the file does not name. It holds 3 reactions and 5 genes.

- (R)-S-lactoylglutathione ⇌ glutathione + methylglyoxal in the cytosol. lactoylglutathione lyase, encoded by (UTI89_C1842) or (UTI89_C0202).
- (R)-S-lactoylglutathione + H2O → (R)-lactate + H+ + glutathione in the cytosol. probable hydroxyacylglutathione hydrolase, encoded by (UTI89_C0999) or (UTI89_C0231).
- (R)-lactate + 2 an oxidized c-type cytochrome → pyruvate + 2 a reduced c-type cytochrome + 2 H+ in the cytosol. hypothetical protein YdiJ, encoded by UTI89_C1879.

Genes: UTI89_C1879, UTI89_C1842, UTI89_C0202, UTI89_C0999, UTI89_C0231